A KEGG organism pathway
Organism: Jannaschia ovalis (Prokaryotes > Bacteria > Alphaproteobacteria > Jannaschia)
Projected from a reference pathway through KEGG orthologs, so not all of it need apply to this organism.
Only part of this genome's gene assignments is listed here. (part 1 of 2)

Reaction sequence 1 (genes listed for only part of it)
(1) Pyruvate <=> (S)-2-Acetolactate. (S)-2-Acetolactate + CO2 <=> 2 Pyruvate (R00226, EC 2.2.1.6). Catalysed by acetolactate synthase I/III small subunit: ilvN (P8627_14715).
(2) (S)-2-Acetolactate <=> 3-Hydroxy-3-methyl-2-oxobutanoic acid (R05071, EC 1.1.1.86). Catalysed by ketol-acid reductoisomerase: ilvC (P8627_02075).
(3) 3-Hydroxy-3-methyl-2-oxobutanoic acid <=> (R)-2,3-Dihydroxy-3-methylbutanoate. (R)-2,3-Dihydroxy-3-methylbutanoate + NADP+ <=> 3-Hydroxy-3-methyl-2-oxobutanoic acid + NADPH + H+ (R04440, EC 1.1.1.86). Catalysed by ketol-acid reductoisomerase: ilvC.
- Alternative to steps 2-3: (S)-2-Acetolactate => (R)-2,3-Dihydroxy-3-methylbutanoate. (R)-2,3-Dihydroxy-3-methylbutanoate + NADP+ <=> (S)-2-Acetolactate + NADPH + H+ (R04439, EC 1.1.1.86). Catalysed by ketol-acid reductoisomerase: ilvC.
(4) (R)-2,3-Dihydroxy-3-methylbutanoate <=> 3-Methyl-2-oxobutanoic acid. (R)-2,3-Dihydroxy-3-methylbutanoate <=> 3-Methyl-2-oxobutanoic acid + H2O (R04441, EC 4.2.1.9). Catalysed by dihydroxy-acid dehydratase: ilvD (P8627_09260).
(5) 3-Methyl-2-oxobutanoic acid <=> L-Valine. Reaction R01214.
(6) New starting compound: 2-Oxobutanoate <=> (S)-2-Aceto-2-hydroxybutanoate. Pyruvate + 2-Oxobutanoate <=> (S)-2-Aceto-2-hydroxybutanoate + CO2 (R08648, EC 2.2.1.6). Catalysed by acetolactate synthase I/III small subunit: ilvN.
(7) (S)-2-Aceto-2-hydroxybutanoate <=> (R)-3-Hydroxy-3-methyl-2-oxopentanoate (R05069, EC 1.1.1.86). Catalysed by ketol-acid reductoisomerase: ilvC.
(8) (R)-3-Hydroxy-3-methyl-2-oxopentanoate <=> (R)-2,3-Dihydroxy-3-methylpentanoate. (R)-2,3-Dihydroxy-3-methylpentanoate + NADP+ <=> (R)-3-Hydroxy-3-methyl-2-oxopentanoate + NADPH + H+ (R05068, EC 1.1.1.86). Catalysed by ketol-acid reductoisomerase: ilvC.
(9) (R)-2,3-Dihydroxy-3-methylpentanoate <=> (S)-3-Methyl-2-oxopentanoic acid. (R)-2,3-Dihydroxy-3-methylpentanoate <=> (S)-3-Methyl-2-oxopentanoic acid + H2O (R05070, EC 4.2.1.9). Catalysed by dihydroxy-acid dehydratase: ilvD.
(10) (S)-3-Methyl-2-oxopentanoic acid <=> L-Isoleucine. Reaction R02199.

Reaction sequence 2 (genes listed for only part of it)
(1) D-Glyceraldehyde 3-phosphate + Pyruvate <=> 1-Deoxy-D-xylulose 5-phosphate. Pyruvate + D-Glyceraldehyde 3-phosphate <=> 1-Deoxy-D-xylulose 5-phosphate + CO2 (R05636, EC 2.2.1.7). Catalysed by 1-deoxy-D-xylulose-5-phosphate synthase: dxs (P8627_10030).
(2) 1-Deoxy-D-xylulose 5-phosphate <=> 2-C-Methyl-D-erythritol 4-phosphate. 2-C-Methyl-D-erythritol 4-phosphate + NADP+ <=> 1-Deoxy-D-xylulose 5-phosphate + NADPH + H+ (R05688, EC 1.1.1.267). Catalysed by 1-deoxy-D-xylulose-5-phosphate reductoisomerase: dxr (P8627_00340).
(3) 2-C-Methyl-D-erythritol 4-phosphate <=> 4-(Cytidine 5'-diphospho)-2-C-methyl-D-erythritol. Reaction R05633.
(4) 4-(Cytidine 5'-diphospho)-2-C-methyl-D-erythritol <=> 2-Phospho-4-(cytidine 5'-diphospho)-2-C-methyl-D-erythritol. Reaction R05634.
(5) 2-Phospho-4-(cytidine 5'-diphospho)-2-C-methyl-D-erythritol <=> 2-C-Methyl-D-erythritol 2,4-cyclodiphosphate. Reaction R05637.
(6) 2-C-Methyl-D-erythritol 2,4-cyclodiphosphate <=> 1-Hydroxy-2-methyl-2-butenyl 4-diphosphate. 2-C-Methyl-D-erythritol 2,4-cyclodiphosphate + 2 Reduced ferredoxin <=> 1-Hydroxy-2-methyl-2-butenyl 4-diphosphate + H2O + 2 Oxidized ferredoxin (R08689, EC 1.17.7.1). Catalysed by (E)-4-hydroxy-3-methylbut-2-enyl-diphosphate synthase: ispG (P8627_15065). Alternatively: 1-Hydroxy-2-methyl-2-butenyl 4-diphosphate + H2O + Oxidized flavodoxin <=> 2-C-Methyl-D-erythritol 2,4-cyclodiphosphate + Reduced flavodoxin (R10859, EC 1.17.7.3). Catalysed by (E)-4-hydroxy-3-methylbut-2-enyl-diphosphate synthase: ispG.
(7) 1-Hydroxy-2-methyl-2-butenyl 4-diphosphate <=> Isopentenyl diphosphate. 1-Hydroxy-2-methyl-2-butenyl 4-diphosphate + 2 Reduced ferredoxin + 2 H+ <=> Isopentenyl diphosphate + 2 Oxidized ferredoxin + H2O (R05884, EC 1.17.7.4). Catalysed by 4-hydroxy-3-methylbut-2-en-1-yl diphosphate reductase: ispH (P8627_02890).
(8) Isopentenyl diphosphate <=> Dimethylallyl diphosphate (R01123, EC 5.3.3.2). Catalysed by isopentenyl-diphosphate Delta-isomerase: idi (P8627_08370).

Reaction sequence 3
(1) D-Glucose 1-phosphate <=> ADP-glucose. ATP + D-Glucose 1-phosphate <=> Diphosphate + ADP-glucose (R00948, EC 2.7.7.27). Catalysed by glucose-1-phosphate adenylyltransferase: glgC (P8627_00245).
(2) ADP-glucose <=> Amylose. ADP-glucose + Amylose <=> ADP + Amylose (R02421, EC 2.4.1.21). Catalysed by starch synthase: glgA (P8627_00250).
(3) Amylose <=> Starch (R02110, EC 2.4.1.18). Catalysed by 1,4-alpha-glucan branching enzyme: glgB (P8627_08815).
(4) Starch <=> Maltodextrin. Starch + n H2O <=> (n+1) Maltodextrin (R11261, EC 3.2.1.68). Catalysed by isoamylase: glgX (P8627_08820).
(5) Maltodextrin <=> 1-alpha-D-[(1->4)-alpha-D-Glucosyl](n-1)-alpha-D-glucopyranoside (R01824, EC 5.4.99.15). Catalysed by (1->4)-alpha-D-glucan 1-alpha-D-glucosylmutase: treY (P8627_08835).
(6) 1-alpha-D-[(1->4)-alpha-D-Glucosyl](n-1)-alpha-D-glucopyranoside <=> alpha,alpha-Trehalose. 1-alpha-D-[(1->4)-alpha-D-Glucosyl](n-1)-alpha-D-glucopyranoside + H2O <=> alpha,alpha-Trehalose + Maltodextrin (R11256, EC 3.2.1.141). Catalysed by maltooligosyltrehalose trehalohydrolase: treZ (P8627_08825).

Reaction sequence 4 (genes listed for only part of it)
(1) Phosphoenolpyruvate + D-Erythrose 4-phosphate <=> 2-Dehydro-3-deoxy-D-arabino-heptonate 7-phosphate. Reaction R01826.
(2) 2-Dehydro-3-deoxy-D-arabino-heptonate 7-phosphate <=> 3-Dehydroquinate. 2-Dehydro-3-deoxy-D-arabino-heptonate 7-phosphate <=> 3-Dehydroquinate + Orthophosphate (R03083, EC 4.2.3.4). Catalysed by 3-dehydroquinate synthase: aroB (P8627_15540).
(3) 3-Dehydroquinate <=> 3-Dehydroshikimate. 3-Dehydroquinate <=> 3-Dehydroshikimate + H2O (R03084, EC 4.2.1.10). Catalysed by 3-dehydroquinate dehydratase II: aroQ (P8627_13695).
(4) 3-Dehydroshikimate <=> Shikimate. Reaction R02413.
(5) Shikimate <=> Shikimate 3-phosphate. Reaction R02412.
(6) Shikimate 3-phosphate <=> 5-O-(1-Carboxyvinyl)-3-phosphoshikimate. Phosphoenolpyruvate + Shikimate 3-phosphate <=> Orthophosphate + 5-O-(1-Carboxyvinyl)-3-phosphoshikimate (R03460, EC 2.5.1.19). Catalysed by 3-phosphoshikimate 1-carboxyvinyltransferase: aroA (P8627_12065).
(7) 5-O-(1-Carboxyvinyl)-3-phosphoshikimate <=> Chorismate. 5-O-(1-Carboxyvinyl)-3-phosphoshikimate <=> Chorismate + Orthophosphate (R01714, EC 4.2.3.5). Catalysed by chorismate synthase: aroC (P8627_08210).

Reaction sequence 5 (genes listed for only part of it)
(1) Chorismate <=> Anthranilate. Chorismate + Ammonia <=> Anthranilate + Pyruvate + H2O (R00985, EC 4.1.3.27). Catalysed by anthranilate synthase component I: trpE (P8627_14785). Alternatively: Chorismate + L-Glutamine <=> Anthranilate + Pyruvate + L-Glutamate (R00986, EC 4.1.3.27). Catalysed by anthranilate synthase component I: trpE.
(2) Anthranilate <=> N-(5-Phospho-D-ribosyl)anthranilate. Reaction R01073.
(3) N-(5-Phospho-D-ribosyl)anthranilate <=> 1-(2-Carboxyphenylamino)-1-deoxy-D-ribulose 5-phosphate. Reaction R03509.
(4) 1-(2-Carboxyphenylamino)-1-deoxy-D-ribulose 5-phosphate <=> Indoleglycerol phosphate. 1-(2-Carboxyphenylamino)-1-deoxy-D-ribulose 5-phosphate <=> Indoleglycerol phosphate + CO2 + H2O (R03508, EC 4.1.1.48). Catalysed by indole-3-glycerol phosphate synthase: trpC (P8627_16080).
(5) Indoleglycerol phosphate <=> L-Tryptophan. L-Serine + Indoleglycerol phosphate <=> L-Tryptophan + D-Glyceraldehyde 3-phosphate + H2O (R02722, EC 4.2.1.20). Catalysed by tryptophan synthase alpha chain: trpA (P8627_04795).

Reaction sequence 6
(1) 3-Methyl-2-oxobutanoic acid + Acetyl-CoA <=> alpha-Isopropylmalate. alpha-Isopropylmalate + CoA <=> Acetyl-CoA + 3-Methyl-2-oxobutanoic acid + H2O (R01213, EC 2.3.3.13). Catalysed by 2-isopropylmalate synthase: cimA (P8627_16180).
(2) alpha-Isopropylmalate <=> (2R,3S)-3-Isopropylmalate. alpha-Isopropylmalate <=> 2-Isopropylmaleate + H2O (R03968, EC 4.2.1.33). Catalysed by 3-isopropylmalate/(R)-2-methylmalate dehydratase large subunit: leuC (P8627_09125); 3-isopropylmalate/(R)-2-methylmalate dehydratase small subunit: leuD (P8627_08170). Then: (2R,3S)-3-Isopropylmalate <=> 2-Isopropylmaleate + H2O (R04001, EC 4.2.1.33). Catalysed by 3-isopropylmalate/(R)-2-methylmalate dehydratase large subunit: leuC; 3-isopropylmalate/(R)-2-methylmalate dehydratase small subunit: leuD.
(3) (2R,3S)-3-Isopropylmalate => 4-Methyl-2-oxopentanoate. (2R,3S)-3-Isopropylmalate + NAD+ <=> (2S)-2-Isopropyl-3-oxosuccinate + NADH + H+ (R04426, EC 1.1.1.85). Catalysed by 3-isopropylmalate dehydrogenase: P8627_01915. Then: 4-Methyl-2-oxopentanoate + CO2 <=> (2S)-2-Isopropyl-3-oxosuccinate (R01652). Non-enzymatic.

Reaction sequence 7
(1) D-Glucose 1-phosphate <=> dTDP-glucose. dTTP + D-Glucose 1-phosphate <=> Diphosphate + dTDP-glucose (R02328, EC 2.7.7.24). Catalysed by glucose-1-phosphate thymidylyltransferase: rfbA (P8627_09530).
(2) dTDP-glucose <=> dTDP-4-oxo-6-deoxy-D-glucose. dTDP-glucose <=> dTDP-4-oxo-6-deoxy-D-glucose + H2O (R06513, EC 4.2.1.46). Catalysed by dTDP-glucose 4,6-dehydratase: rfbB (P8627_09540).
(3) dTDP-4-oxo-6-deoxy-D-glucose <=> dTDP-4-dehydro-beta-L-rhamnose (R06514, EC 5.1.3.13). Catalysed by dTDP-4-dehydrorhamnose 3,5-epimerase: rfbC (P8627_09545).
(4) dTDP-4-dehydro-beta-L-rhamnose <=> dTDP-L-rhamnose. dTDP-L-rhamnose + NADP+ <=> dTDP-4-dehydro-beta-L-rhamnose + NADPH + H+ (R02777, EC 1.1.1.133). Catalysed by dTDP-4-dehydrorhamnose reductase: rfbD (P8627_09535).

Reaction sequence 8 (genes listed for only part of it)
(1) 5-Phospho-alpha-D-ribose 1-diphosphate <=> 1-(5-Phospho-D-ribosyl)-ATP. 1-(5-Phospho-D-ribosyl)-ATP + Diphosphate <=> ATP + 5-Phospho-alpha-D-ribose 1-diphosphate (R01071, EC 2.4.2.17). Catalysed by ATP phosphoribosyltransferase: hisG (P8627_10985).
(2) 1-(5-Phospho-D-ribosyl)-ATP <=> Phosphoribosyl-AMP. Reaction R04035.
(3) Phosphoribosyl-AMP <=> 5-(5-Phospho-D-ribosylaminoformimino)-1-(5-phosphoribosyl)-imidazole-4-carboxamide. Phosphoribosyl-AMP + H2O <=> 5-(5-Phospho-D-ribosylaminoformimino)-1-(5-phosphoribosyl)-imidazole-4-carboxamide (R04037, EC 3.5.4.19). Catalysed by phosphoribosyl-AMP cyclohydrolase: hisI (P8627_16150).
(4) 5-(5-Phospho-D-ribosylaminoformimino)-1-(5-phosphoribosyl)-imidazole-4-carboxamide <=> N-(5'-Phospho-D-1'-ribulosylformimino)-5-amino-1-(5''-phospho-D-ribosyl)-4-imidazolecarboxamide (R04640, EC 5.3.1.16). Catalysed by phosphoribosylformimino-5-aminoimidazole carboxamide ribotide isomerase: hisA (P8627_13045).
(5) N-(5'-Phospho-D-1'-ribulosylformimino)-5-amino-1-(5''-phospho-D-ribosyl)-4-imidazolecarboxamide <=> D-erythro-1-(Imidazol-4-yl)glycerol 3-phosphate. N-(5'-Phospho-D-1'-ribulosylformimino)-5-amino-1-(5''-phospho-D-ribosyl)-4-imidazolecarboxamide + L-Glutamine <=> D-erythro-1-(Imidazol-4-yl)glycerol 3-phosphate + 1-(5'-Phosphoribosyl)-5-amino-4-imidazolecarboxamide + L-Glutamate (R04558, EC 4.3.2.10). Catalysed by imidazole glycerol-phosphate synthase subunit HisF: hisF (P8627_13025); imidazole glycerol-phosphate synthase subunit HisH: hisH (P8627_13055).
(6) D-erythro-1-(Imidazol-4-yl)glycerol 3-phosphate <=> 3-(Imidazol-4-yl)-2-oxopropyl phosphate. D-erythro-1-(Imidazol-4-yl)glycerol 3-phosphate <=> 3-(Imidazol-4-yl)-2-oxopropyl phosphate + H2O (R03457, EC 4.2.1.19). Catalysed by imidazoleglycerol-phosphate dehydratase: hisB (P8627_13060).
(7) 3-(Imidazol-4-yl)-2-oxopropyl phosphate <=> L-Histidinol phosphate. Reaction R03243.
(8) L-Histidinol phosphate <=> L-Histidinol. Reaction R03013.
(9) L-Histidinol <=> L-Histidinal. L-Histidinol + NAD+ <=> L-Histidinal + NADH + H+ (R03012, EC 1.1.1.23). Catalysed by histidinol dehydrogenase: hisD (P8627_13250).
(10) L-Histidinal <=> L-Histidine. L-Histidinal + H2O + NAD+ <=> L-Histidine + NADH + H+ (R01163, EC 1.1.1.23). Catalysed by histidinol dehydrogenase: hisD.

Reaction sequence 9 (genes listed for only part of it)
(1) L-Glutamate <=> L-Glutamyl-tRNA(Glu). tRNA(Glu) + L-Glutamate + ATP <=> L-Glutamyl-tRNA(Glu) + Diphosphate + AMP (R05578, EC 6.1.1.17). Catalysed by glutamyl-tRNA synthetase: gltX (P8627_14140), gltX (P8627_16055).
(2) L-Glutamyl-tRNA(Glu) <=> (S)-4-Amino-5-oxopentanoate. Reaction R04109.
(3) (S)-4-Amino-5-oxopentanoate <=> 5-Aminolevulinate. Reaction R02272.
(4) 5-Aminolevulinate <=> Porphobilinogen. 2 5-Aminolevulinate <=> Porphobilinogen + 2 H2O (R00036, EC 4.2.1.24). Catalysed by porphobilinogen synthase: hemB (P8627_03555).
(5) Porphobilinogen <=> Hydroxymethylbilane. 4 Porphobilinogen + H2O <=> Hydroxymethylbilane + 4 Ammonia (R00084, EC 2.5.1.61). Catalysed by hydroxymethylbilane synthase: hemC (P8627_04205).
(6) Hydroxymethylbilane <=> Uroporphyrinogen III. Reaction R03165.
(7) Uroporphyrinogen III <=> Coproporphyrinogen III. Uroporphyrinogen III <=> Coproporphyrinogen III + 4 CO2 (R03197, EC 4.1.1.37). Catalysed by uroporphyrinogen decarboxylase: hemE (P8627_04210).
(8) Coproporphyrinogen III <=> Protoporphyrinogen IX. Coproporphyrinogen III + Oxygen <=> Protoporphyrinogen IX + 2 CO2 + 2 H2O (R03220, EC 1.3.3.3). Catalysed by coproporphyrinogen III oxidase: hemF (P8627_04225). Alternatively: Coproporphyrinogen III + 2 S-Adenosyl-L-methionine <=> Protoporphyrinogen IX + 2 CO2 + 2 L-Methionine + 2 5'-Deoxyadenosine (R06895, EC 1.3.98.3). Catalysed by oxygen-independent coproporphyrinogen III oxidase: hemN (P8627_13640).
(9) Protoporphyrinogen IX => Protoporphyrin. Reaction R03222 or R09489 or R12605.
(10) Protoporphyrin <=> Heme. Protoporphyrin + Fe2+ <=> Heme + 2 H+ (R00310, EC 4.98.1.1). Catalysed by protoporphyrin/coproporphyrin ferrochelatase: hemH (P8627_09085).

Reaction sequence 10 (genes listed for only part of it)
(1) L-Aspartate <=> 4-Phospho-L-aspartate. ATP + L-Aspartate <=> ADP + 4-Phospho-L-aspartate (R00480, EC 2.7.2.4). Catalysed by aspartate kinase: P8627_11050.
(2) 4-Phospho-L-aspartate <=> L-Aspartate 4-semialdehyde. Reaction R02291.
(3) L-Aspartate 4-semialdehyde <=> (2S,4S)-4-Hydroxy-2,3,4,5-tetrahydrodipicolinate. Reaction R10147.
(4) (2S,4S)-4-Hydroxy-2,3,4,5-tetrahydrodipicolinate <=> 2,3,4,5-Tetrahydrodipicolinate. 2,3,4,5-Tetrahydrodipicolinate + NAD+ + H2O <=> (2S,4S)-4-Hydroxy-2,3,4,5-tetrahydrodipicolinate + NADH + H+ (R04198, EC 1.17.1.8). Catalysed by 4-hydroxy-tetrahydrodipicolinate reductase: dapB (P8627_05975). Alternatively: 2,3,4,5-Tetrahydrodipicolinate + NADP+ + H2O <=> (2S,4S)-4-Hydroxy-2,3,4,5-tetrahydrodipicolinate + NADPH + H+ (R04199, EC 1.17.1.8). Catalysed by 4-hydroxy-tetrahydrodipicolinate reductase: dapB.
(5) 2,3,4,5-Tetrahydrodipicolinate <=> LL-2,6-Diaminoheptanedioate. Reaction R07613.
(6) LL-2,6-Diaminoheptanedioate <=> meso-2,6-Diaminoheptanedioate (R02735, EC 5.1.1.7). Catalysed by diaminopimelate epimerase: dapF (P8627_08970).
(7) meso-2,6-Diaminoheptanedioate <=> L-Lysine. meso-2,6-Diaminoheptanedioate <=> L-Lysine + CO2 (R00451, EC 4.1.1.20). Catalysed by diaminopimelate decarboxylase: lysA (P8627_04710).

Reaction sequence 11 (genes listed for only part of it)
(1) L-Glutamyl-tRNA(Glu) <=> (S)-4-Amino-5-oxopentanoate. Reaction R04109.
(2) (S)-4-Amino-5-oxopentanoate <=> 5-Aminolevulinate. Reaction R02272.
(3) 5-Aminolevulinate <=> Porphobilinogen. Reaction R00036 (hemB), as in step 4 of reaction sequence 9.
(4) Porphobilinogen <=> Hydroxymethylbilane. Reaction R00084 (hemC), as in step 5 of reaction sequence 9.
(5) Hydroxymethylbilane <=> Uroporphyrinogen III. Reaction R03165.
(6) Uroporphyrinogen III <=> Precorrin 2. 2 S-Adenosyl-L-methionine + Uroporphyrinogen III <=> 2 S-Adenosyl-L-homocysteine + Precorrin 2 (R03194, EC 2.1.1.107). Catalysed by uroporphyrin-III C-methyltransferase / precorrin-2 dehydrogenase / sirohydrochlorin ferrochelatase: cysG (P8627_13950); uroporphyrin-III C-methyltransferase: cobA (P8627_15815).
(7) Precorrin 2 <=> Sirohydrochlorin. Precorrin 2 + NAD+ <=> Sirohydrochlorin + NADH + H+ (R03947, EC 1.3.1.76). Catalysed by uroporphyrin-III C-methyltransferase / precorrin-2 dehydrogenase / sirohydrochlorin ferrochelatase: cysG.
(8) Sirohydrochlorin <=> Siroheme. Siroheme + 2 H+ <=> Fe2+ + Sirohydrochlorin (R02864, EC 4.99.1.4). Catalysed by uroporphyrin-III C-methyltransferase / precorrin-2 dehydrogenase / sirohydrochlorin ferrochelatase: cysG.

Reaction sequence 12 (genes listed for only part of it)
(1) Acetyl-CoA + Oxaloacetate <=> Citrate. Citrate + CoA <=> Acetyl-CoA + H2O + Oxaloacetate (R00351, EC 2.3.3.1). Catalysed by citrate synthase: gltA (P8627_16050).
(2) Citrate <=> cis-Aconitate. Citrate <=> cis-Aconitate + H2O (R01325, EC 4.2.1.3). Catalysed by aconitate hydratase A / 2-methylisocitrate dehydratase: acnA (P8627_01400).
(3) cis-Aconitate <=> Isocitrate. Isocitrate <=> cis-Aconitate + H2O (R01900, EC 4.2.1.3). Catalysed by aconitate hydratase A / 2-methylisocitrate dehydratase: acnA.
(4) Isocitrate <=> Glyoxylate. Reaction R00479.
(5) Acetyl-CoA + Glyoxylate => (S)-Malate. Reaction R00472 or R00473 then R10612.
(6) (S)-Malate <=> Oxaloacetate. (S)-Malate + NAD+ <=> Oxaloacetate + NADH + H+ (R00342, EC 1.1.1.37). Catalysed by malate dehydrogenase: mdh (P8627_07430).

Reaction sequence 13 (genes listed for only part of it)
(1) Ammonia <=> L-Glutamine. ATP + L-Glutamate + Ammonia <=> ADP + Orthophosphate + L-Glutamine (R00253, EC 6.3.1.2). Catalysed by glutamine synthetase: glnA (P8627_13715).
(2) L-Glutamine <=> Carbamoyl phosphate. 2 ATP + L-Glutamine + HCO3- + H2O <=> 2 ADP + Orthophosphate + L-Glutamate + Carbamoyl phosphate (R00575, EC 6.3.5.5). Catalysed by carbamoyl-phosphate synthase small subunit: carA (P8627_02035).
(3) Carbamoyl phosphate <=> L-Citrulline. Carbamoyl phosphate + L-Ornithine <=> Orthophosphate + L-Citrulline (R01398, EC 2.1.3.3). Catalysed by ornithine carbamoyltransferase: argF (P8627_03750).
(4) L-Citrulline <=> N-(L-Arginino)succinate. Reaction R01954.
(5) N-(L-Arginino)succinate <=> L-Arginine. N-(L-Arginino)succinate <=> Fumarate + L-Arginine (R01086, EC 4.3.2.1). Catalysed by argininosuccinate lyase: argH (P8627_03845).
(6) L-Arginine <=> CO2 + Ammonia. Reaction R13308.

Further reactions
- Acetyl-CoA <=> Acetoacetyl-CoA. 2 Acetyl-CoA <=> CoA + Acetoacetyl-CoA (R00238, EC 2.3.1.9). Catalysed by acetyl-CoA C-acetyltransferase: P8627_04645.
- 2-Phosphoglycolate <=> Glycolate. 2-Phosphoglycolate + H2O <=> Glycolate + Orthophosphate (R01334, EC 3.1.3.18). Catalysed by phosphoglycolate phosphatase: P8627_01390, P8627_11090.
- Glycolate + Oxygen <=> Glyoxylate + Hydrogen peroxide (R00475, EC 1.1.3.15). Catalysed by glycolate dehydrogenase FAD-linked subunit: P8627_04780; glycolate dehydrogenase iron-sulfur subunit: glcF (P8627_04770).
- Glyoxylate + L-Glutamate <=> 2-Oxoglutarate + Glycine. Glycine + 2-Oxoglutarate <=> Glyoxylate + L-Glutamate (R00372, EC 2.6.1.44). Catalysed by alanine-glyoxylate transaminase / serine-glyoxylate transaminase / serine-pyruvate transaminase: P8627_12185.
- L-Serine + Glyoxylate <=> Hydroxypyruvate + Glycine (R00588, EC 2.6.1.45). Catalysed by alanine-glyoxylate transaminase / serine-glyoxylate transaminase / serine-pyruvate transaminase: P8627_12185.
- Glycine <=> Ammonia. Glycine + Tetrahydrofolate + NAD+ <=> 5,10-Methylenetetrahydrofolate + Ammonia + CO2 + NADH + H+ (R01221, EC 1.4.1.27). Catalysed by glycine cleavage system P protein (glycine dehydrogenase): gcvP (P8627_04570); dihydrolipoyl dehydrogenase: lpdA (P8627_07485), lpdA (P8627_14470); glycine cleavage system T protein (aminomethyltransferase): gcvT (P8627_04580); glycine cleavage system H protein: gcvH (P8627_04575).
- GTP <=> 2,5-Diamino-6-(5-phospho-D-ribosylamino)pyrimidin-4(3H)-one. GTP + 4 H2O <=> Formate + 2,5-Diamino-6-(5-phospho-D-ribosylamino)pyrimidin-4(3H)-one + 2 Orthophosphate (R00425, EC 3.5.4.25). Catalysed by GTP cyclohydrolase II: ribA (P8627_09870); 3,4-dihydroxy 2-butanone 4-phosphate synthase / GTP cyclohydrolase II: ribB (P8627_04500).
- 2,5-Diamino-6-(5-phospho-D-ribosylamino)pyrimidin-4(3H)-one <=> 5-Amino-6-(5'-phosphoribosylamino)uracil. 2,5-Diamino-6-(5-phospho-D-ribosylamino)pyrimidin-4(3H)-one + H2O <=> 5-Amino-6-(5'-phosphoribosylamino)uracil + Ammonia (R03459, EC 3.5.4.26). Catalysed by diaminohydroxyphosphoribosylaminopyrimidine deaminase / 5-amino-6-(5-phosphoribosylamino)uracil reductase: ribD (P8627_03285).
- 5-Amino-6-(5'-phosphoribosylamino)uracil <=> 5-Amino-6-(5'-phospho-D-ribitylamino)uracil. 5-Amino-6-(5'-phospho-D-ribitylamino)uracil + NADP+ <=> 5-Amino-6-(5'-phosphoribosylamino)uracil + NADPH + H+ (R03458, EC 1.1.1.193). Catalysed by diaminohydroxyphosphoribosylaminopyrimidine deaminase / 5-amino-6-(5-phosphoribosylamino)uracil reductase: ribD.
- D-Ribulose 5-phosphate <=> L-3,4-Dihydroxybutan-2-one 4-phosphate. D-Ribulose 5-phosphate <=> L-3,4-Dihydroxybutan-2-one 4-phosphate + Formate (R07281, EC 4.1.99.12). Catalysed by 3,4-dihydroxy 2-butanone 4-phosphate synthase / GTP cyclohydrolase II: ribB.
- Demethylmenaquinol <=> Menaquinol. Demethylmenaquinol + S-Adenosyl-L-methionine <=> Menaquinol + S-Adenosyl-L-homocysteine (R09736, EC 2.1.1.163). Catalysed by demethylmenaquinone methyltransferase / 2-methoxy-6-polyprenyl-1,4-benzoquinol methylase: ubiE (P8627_10650).
- 4-Hydroxybenzoate + all-trans-Polyprenyl diphosphate <=> 4-Hydroxy-3-polyprenylbenzoate. all-trans-Polyprenyl diphosphate + 4-Hydroxybenzoate <=> 4-Hydroxy-3-polyprenylbenzoate + Diphosphate (R05000, EC 2.5.1.39). Catalysed by 4-hydroxybenzoate polyprenyltransferase: ubiA (P8627_04385).
- 2-Polyprenyl-6-hydroxyphenol <=> 2-Polyprenyl-6-methoxyphenol. 2-Polyprenyl-6-hydroxyphenol + S-Adenosyl-L-methionine <=> 2-Polyprenyl-6-methoxyphenol + S-Adenosyl-L-homocysteine (R08769, EC 2.1.1.222). Catalysed by 2-polyprenyl-6-hydroxyphenyl methylase / 3-demethylubiquinone-9 3-methyltransferase: ubiG (P8627_05115), ubiG (P8627_09370).
- 2-Methoxy-6-all-trans-polyprenyl-1,4-benzoquinol <=> 5-Methoxy-2-methyl-3-(all-trans-polyprenyl)benzene-1,4-diol. S-Adenosyl-L-methionine + 2-Methoxy-6-all-trans-polyprenyl-1,4-benzoquinol <=> S-Adenosyl-L-homocysteine + 5-Methoxy-2-methyl-3-(all-trans-polyprenyl)benzene-1,4-diol (R09737, EC 2.1.1.201). Catalysed by demethylmenaquinone methyltransferase / 2-methoxy-6-polyprenyl-1,4-benzoquinol methylase: ubiE.
- 3-Demethylubiquinol <=> Ubiquinol. S-Adenosyl-L-methionine + 3-Demethylubiquinol <=> S-Adenosyl-L-homocysteine + Ubiquinol (R12657, EC 2.1.1.64). Catalysed by 2-polyprenyl-6-hydroxyphenyl methylase / 3-demethylubiquinone-9 3-methyltransferase: ubiG.
- D-Mannose 6-phosphate <=> D-Mannose 1-phosphate (R01818, EC 5.4.2.8). Catalysed by phosphomannomutase / phosphoglucomutase: P8627_01555.
- Glycine <=> 5-Aminolevulinate. Succinyl-CoA + Glycine <=> 5-Aminolevulinate + CoA + CO2 (R00830, EC 2.3.1.37). Catalysed by 5-aminolevulinate synthase: hemA (P8627_05000), hemA (P8627_08275), hemA (P8627_15075).
- Anthraniloyl-CoA <=> 2-Methylquinolin-4-ol. Anthraniloyl-CoA + 2 Malonyl-CoA <=> 2-Methylquinolin-4-ol + 3 CO2 + 3 CoA (R12049, EC 2.3.1.-). Catalysed by acyl carrier protein: P8627_15995.
- Indoleglycerol phosphate <=> Indole. Indoleglycerol phosphate <=> Indole + D-Glyceraldehyde 3-phosphate (R02340, EC 4.2.1.20). Catalysed by tryptophan synthase alpha chain: trpA.
- L-Methionine <=> S-Adenosyl-L-methionine. Orthophosphate + Diphosphate + S-Adenosyl-L-methionine <=> ATP + L-Methionine + H2O (R00177, EC 2.5.1.6). Catalysed by S-adenosylmethionine synthetase: metK (P8627_03290).
- L-Serine <=> O-Acetyl-L-serine. L-Serine + Acetyl-CoA <=> O-Acetyl-L-serine + CoA (R00586, EC 2.3.1.30). Catalysed by serine O-acetyltransferase: cysE (P8627_15285).
- 1-Hydroxy-1,2-dihydrolycopene <=> 3,4-Dehydrorhodopin. 1-Hydroxy-1,2-dihydrolycopene + Acceptor <=> 3,4-Dehydrorhodopin + Reduced acceptor (R07520, EC 1.3.99.27). Catalysed by 1-hydroxycarotenoid 3,4-desaturase: crtI (P8627_08435).
- Rhodovibrin <=> Hydroxyspirilloxanthin (R07523, EC 1.3.99.27). Catalysed by 1-hydroxycarotenoid 3,4-desaturase: crtI.
- O-Phospho-L-homoserine <=> L-Threonine. O-Phospho-L-homoserine + H2O <=> L-Threonine + Orthophosphate (R01466, EC 4.2.3.1). Catalysed by threonine synthase: thrC (P8627_06430).
- trans,trans-Farnesyl diphosphate <=> di-trans,poly-cis-Undecaprenyl diphosphate. trans,trans-Farnesyl diphosphate + 8 Isopentenyl diphosphate <=> di-trans,poly-cis-Undecaprenyl diphosphate + 8 Diphosphate (R06447, EC 2.5.1.31). Catalysed by undecaprenyl diphosphate synthase: uppS (P8627_00350).

This pathway is Biosynthesis of secondary metabolites - Jannaschia ovalis.
KEGG pathway jov01110
Class: Pathway map
